A KEGG organism pathway
Organism: Sphingobium sp. SYK-6 (Prokaryotes > Bacteria > Alphaproteobacteria > Sphingobium)
Genes are placed on KEGG's reference pathway by orthology. The organism may not use every step.

Reaction sequence 1:
(1) Pyruvate => (S)-2-Acetolactate. (S)-2-Acetolactate + CO2 <=> 2 Pyruvate (R00226, EC 2.2.1.6). Catalysed by acetolactate synthase I/II/III large subunit: SLG_07830, SLG_08560, ilvI (SLG_20710), SLG_27660; acetolactate synthase I/III small subunit: ilvH (SLG_20730).
(2) (S)-2-Acetolactate <=> 3-Hydroxy-3-methyl-2-oxobutanoic acid (R05071, EC 1.1.1.86). Catalysed by ketol-acid reductoisomerase: ilvC (SLG_20740).
(3) 3-Hydroxy-3-methyl-2-oxobutanoic acid <=> (R)-2,3-Dihydroxy-3-methylbutanoate. (R)-2,3-Dihydroxy-3-methylbutanoate + NADP+ <=> 3-Hydroxy-3-methyl-2-oxobutanoic acid + NADPH + H+ (R04440, EC 1.1.1.86). Catalysed by ketol-acid reductoisomerase: ilvC.
* Alternative to steps 2-3: (S)-2-Acetolactate => (R)-2,3-Dihydroxy-3-methylbutanoate. (R)-2,3-Dihydroxy-3-methylbutanoate + NADP+ <=> (S)-2-Acetolactate + NADPH + H+ (R04439, EC 1.1.1.86). Catalysed by ketol-acid reductoisomerase: ilvC.
(4) (R)-2,3-Dihydroxy-3-methylbutanoate => 3-Methyl-2-oxobutanoic acid. (R)-2,3-Dihydroxy-3-methylbutanoate <=> 3-Methyl-2-oxobutanoic acid + H2O (R04441, EC 4.2.1.9). Catalysed by dihydroxy-acid dehydratase: ilvD (SLG_24490), SLG_36690.
(5) 3-Methyl-2-oxobutanoic acid => L-Valine. L-Valine + 2-Oxoglutarate <=> 3-Methyl-2-oxobutanoic acid + L-Glutamate (R01214, EC 2.6.1.42). Catalysed by branched-chain amino acid aminotransferase: ilvE (SLG_35830).
(6) New starting compound: 2-Oxobutanoate => (S)-2-Aceto-2-hydroxybutanoate. Pyruvate + 2-Oxobutanoate <=> (S)-2-Aceto-2-hydroxybutanoate + CO2 (R08648, EC 2.2.1.6). Catalysed by acetolactate synthase I/II/III large subunit: SLG_07830, SLG_08560, ilvI, SLG_27660; acetolactate synthase I/III small subunit: ilvH.
(7) (S)-2-Aceto-2-hydroxybutanoate <=> (R)-3-Hydroxy-3-methyl-2-oxopentanoate (R05069, EC 1.1.1.86). Catalysed by ketol-acid reductoisomerase: ilvC.
(8) (R)-3-Hydroxy-3-methyl-2-oxopentanoate <=> (R)-2,3-Dihydroxy-3-methylpentanoate. (R)-2,3-Dihydroxy-3-methylpentanoate + NADP+ <=> (R)-3-Hydroxy-3-methyl-2-oxopentanoate + NADPH + H+ (R05068, EC 1.1.1.86). Catalysed by ketol-acid reductoisomerase: ilvC.
(9) (R)-2,3-Dihydroxy-3-methylpentanoate => (S)-3-Methyl-2-oxopentanoic acid. (R)-2,3-Dihydroxy-3-methylpentanoate <=> (S)-3-Methyl-2-oxopentanoic acid + H2O (R05070, EC 4.2.1.9). Catalysed by dihydroxy-acid dehydratase: ilvD, SLG_36690.
(10) (S)-3-Methyl-2-oxopentanoic acid => L-Isoleucine. L-Isoleucine + 2-Oxoglutarate <=> (S)-3-Methyl-2-oxopentanoic acid + L-Glutamate (R02199, EC 2.6.1.42). Catalysed by branched-chain amino acid aminotransferase: ilvE.

Reaction sequence 2:
(1) 3-Methyl-2-oxobutanoic acid + Acetyl-CoA => alpha-Isopropylmalate. alpha-Isopropylmalate + CoA <=> Acetyl-CoA + 3-Methyl-2-oxobutanoic acid + H2O (R01213, EC 2.3.3.13). Catalysed by 2-isopropylmalate synthase: leuA (SLG_25570).
(2) alpha-Isopropylmalate <=> (2R,3S)-3-Isopropylmalate. alpha-Isopropylmalate <=> 2-Isopropylmaleate + H2O (R03968, EC 4.2.1.33). Catalysed by 3-isopropylmalate/(R)-2-methylmalate dehydratase large subunit: leuC (SLG_16380); 3-isopropylmalate/(R)-2-methylmalate dehydratase small subunit: leuD (SLG_16400). Then: (2R,3S)-3-Isopropylmalate <=> 2-Isopropylmaleate + H2O (R04001, EC 4.2.1.33). Catalysed by 3-isopropylmalate/(R)-2-methylmalate dehydratase large subunit: leuC; 3-isopropylmalate/(R)-2-methylmalate dehydratase small subunit: leuD.
(3) (2R,3S)-3-Isopropylmalate => 4-Methyl-2-oxopentanoate. (2R,3S)-3-Isopropylmalate + NAD+ <=> (2S)-2-Isopropyl-3-oxosuccinate + NADH + H+ (R04426, EC 1.1.1.85). Catalysed by 3-isopropylmalate dehydrogenase: leuB (SLG_25790). Then: 4-Methyl-2-oxopentanoate + CO2 <=> (2S)-2-Isopropyl-3-oxosuccinate (R01652). Non-enzymatic.

Reaction sequence 3 (genes listed for only part of it):
(1) Pyruvate => (R)-2-Methylmalate. Reaction R07399. No gene is listed for this step.
(2) (R)-2-Methylmalate => 2-Methylmaleate. (R)-2-Methylmalate <=> 2-Methylmaleate + H2O (R03896, EC 4.2.1.35). Catalysed by 3-isopropylmalate/(R)-2-methylmalate dehydratase large subunit: leuC; 3-isopropylmalate/(R)-2-methylmalate dehydratase small subunit: leuD.
(3) 2-Methylmaleate => D-erythro-3-Methylmalate. 2-Methylmaleate + H2O <=> D-erythro-3-Methylmalate (R03898, EC 4.2.1.35). Catalysed by 3-isopropylmalate/(R)-2-methylmalate dehydratase large subunit: leuC; 3-isopropylmalate/(R)-2-methylmalate dehydratase small subunit: leuD.
(4) D-erythro-3-Methylmalate => 2-Oxobutanoate. 2-Oxobutanoate + CO2 + NADH + H+ <=> D-erythro-3-Methylmalate + NAD+ (R00994, EC 1.1.1.85). Catalysed by 3-isopropylmalate dehydrogenase: leuB.

Further reactions:
* L-Threonine => 2-Oxobutanoate. L-Threonine <=> 2-Oxobutanoate + Ammonia (R00996, EC 4.3.1.19). Catalysed by threonine dehydratase: SLG_11820, SLG_24380, SLG_25780, SLG_32560.
* 3-Methyl-2-oxobutanoic acid => L-Valine. L-Valine + H2O + NAD+ <=> 3-Methyl-2-oxobutanoic acid + Ammonia + NADH + H+ (R01434, EC 1.4.1.9). Catalysed by leucine dehydrogenase: SLG_13460.
* (S)-3-Methyl-2-oxopentanoic acid => L-Isoleucine. L-Isoleucine + NAD+ + H2O <=> (S)-3-Methyl-2-oxopentanoic acid + Ammonia + NADH + H+ (R02196, EC 1.4.1.9). Catalysed by leucine dehydrogenase: SLG_13460.
* L-Leucine <=> 4-Methyl-2-oxopentanoate. L-Leucine + H2O + NAD+ <=> 4-Methyl-2-oxopentanoate + Ammonia + NADH + H+ (R01088, EC 1.4.1.9). Catalysed by leucine dehydrogenase: SLG_13460.
* L-Leucine <=> 4-Methyl-2-oxopentanoate. L-Leucine + 2-Oxoglutarate <=> 4-Methyl-2-oxopentanoate + L-Glutamate (R01090, EC 2.6.1.42). Catalysed by branched-chain amino acid aminotransferase: ilvE.

Name of this pathway: Valine, leucine and isoleucine biosynthesis - Sphingobium sp. SYK-6
KEGG pathway ssy00290
Class: Metabolism > Amino acid metabolism

Modules complete in this genome:
* Valine/isoleucine biosynthesis, pyruvate => valine / 2-oxobutanoate => isoleucine (M00019)
* Isoleucine biosynthesis, threonine => 2-oxobutanoate => isoleucine (M00570)
* Leucine biosynthesis, 2-oxoisovalerate => 2-oxoisocaproate (M00432)
